Propanoate metabolism in an organism or community that the file does not name
Subsystem of allOutput (diCenzo-GC/S_meliloti_pSymA_swapping), a genome-scale metabolic model of an organism or community that the file does not name. It holds 6 reactions and 8 genes.
The model file names no subsystems; reactions are grouped by the subsystem or pathway that their identifiers have in BiGG, VMH, KEGG or MetaCyc, so a group may be only a fragment of its pathway.

1. Propinol adenylate:CoA ligase (AMP-forming), EC 6.2.1.1, 6.2.1.17
   CoA + Propionyladenylate → AMP + Propionyl-CoA  (cytosol)
   Genes: Annotated_BL225C.CDS.10228 or Annotated_BL225C.CDS.10230 or Annotated_BL225C.CDS.9594

2. Propanoate:CoA ligase (ADP-forming), EC 6.2.1.13
   CoA + ATP + Propionate ⇌ Phosphate + ADP + Propionyl-CoA  (cytosol)
   Genes: Annotated_BL225C.CDS.10228 or Annotated_BL225C.CDS.10230 or Annotated_BL225C.CDS.9594

3. acetyl-CoA:phosphate acetyltransferase, EC 2.3.1.-, 2.3.1.222, 2.3.1.8
   H+ + Phosphate + Propionyl-CoA ⇌ CoA + Propionyl phosphate  (cytosol)
   Genes: Annotated_BL225C.CDS.12426 or (Annotated_BL225C.CDS.11280)

4. ATP:acetate phosphotransferase, EC 2.7.2.1, 2.7.2.15
   H+ + ATP + Propionate ⇌ ADP + Propionyl phosphate  (cytosol)
   Genes: Annotated_BL225C.CDS.12540 or (Annotated_BL225C.CDS.11281)

5. Glycerone-phosphate phospho-lyase, EC 4.2.3.3
   Glycerone-phosphate → H+ + Phosphate + 2-Oxopropanal  (cytosol)
   Genes: Annotated_BL225C.CDS.10402

6. Propanoate:CoA ligase (AMP-forming), EC 6.2.1.1, 6.2.1.17
   PPi + Propionyladenylate → H+ + ATP + Propionate  (cytosol)
   Genes: Annotated_BL225C.CDS.10228 or Annotated_BL225C.CDS.10230 or Annotated_BL225C.CDS.9594